tRNA charging in an organism or community that the file does not name
Subsystem of E. coli iJR904 (bioasp/meneco-pp), a genome-scale metabolic model of an organism or community that the file does not name. It holds 19 reactions.
The model file names no subsystems; reactions are grouped by the subsystem or pathway that their identifiers have in BiGG, VMH, KEGG or MetaCyc, so a group may be only a fragment of its pathway.

reaction | equation | compartment | EC | gene rule | PMID
Arginyl-tRNA synthetase | arg-L + ATP C10H12N5O13P3 + TRNA(Arg) -> L-Arginyl-tRNA(Arg) + Diphosphate + AMP C10H12N5O7P | cytosol | 6.1.1.19 | - | -
Asparaginyl-tRNA synthetase | asn-L + ATP C10H12N5O13P3 + TRNA Asn C10H17O10PR2 -> L-Asparaginyl-tRNA(Asn) + Diphosphate + AMP C10H12N5O7P | cytosol | 6.1.1.22 | - | -
Cysteinyl-tRNA synthetase | ATP C10H12N5O13P3 + cys-L + TRNA(Cys) -> Diphosphate + AMP C10H12N5O7P + L-Cysteinyl-tRNA(Cys) | cytosol | 6.1.1.15, 6.1.1.16 | - | -
Glycyl-tRNA synthetase | ATP C10H12N5O13P3 + Glycine + TRNA(Gly) -> Glycyl-tRNA(Gly) + Diphosphate + AMP C10H12N5O7P | cytosol | 6.1.1.14 | - | -
Histidyl-tRNA synthetase | ATP C10H12N5O13P3 + his-L + TRNA(His) -> L-Histidyl-tRNA(His) + Diphosphate + AMP C10H12N5O7P | cytosol | 6.1.1.21 | - | -
Isoleucyl-tRNA synthetase | ATP C10H12N5O13P3 + ile-L + TRNA(Ile) -> Diphosphate + AMP C10H12N5O7P + L-Isoleucyl-tRNA(Ile) | cytosol | 6.1.1.5 | - | -
Leucyl-tRNA synthetase | ATP C10H12N5O13P3 + leu-L + TRNA(Leu) -> Diphosphate + L-Leucyl-tRNA(Leu) + AMP C10H12N5O7P | cytosol | 6.1.1.4 | - | -
Lysyl-tRNA synthetase | ATP C10H12N5O13P3 + lys-L + TRNA(Lys) -> L-Lysine-tRNA (Lys) + Diphosphate + AMP C10H12N5O7P | cytosol | 6.1.1.6 | - | -
Methionyl-tRNA synthetase | ATP C10H12N5O13P3 + met-L + TRNA(Met) -> L-Methionyl-tRNA (Met) + Diphosphate + AMP C10H12N5O7P | cytosol | 6.1.1.10 | - | -
Methionyl-tRNA formyltransferase | 10-Formyltetrahydrofolate + L-Methionyl-tRNA (Met) -> H+ + N-Formylmethionyl-tRNA + 5,6,7,8-Tetrahydrofolate | cytosol | 2.1.2.9 | - | -
Phenylalanyl-tRNA synthetase | ATP C10H12N5O13P3 + phe-L + TRNA(Phe) -> L-Phenylalanyl-tRNA(Phe) + Diphosphate + AMP C10H12N5O7P | cytosol | 6.1.1.20 | - | -
Prolyl-tRNA synthetase | ATP C10H12N5O13P3 + pro-L + TRNA(Pro) -> L-Prolyl-tRNA(Pro) + Diphosphate + AMP C10H12N5O7P | cytosol | 6.1.1.15 | - | -
Selenocysteine synthase | Selenophosphate -> H+ + L-Selenocysteinyl-tRNA(Sec) + Phosphate | cytosol | 2.9.1.1 | - | -
Seryl-tRNA synthetase | ATP C10H12N5O13P3 + ser-L + TRNA(Ser) -> L-Seryl-tRNA(Ser) + Diphosphate + AMP C10H12N5O7P | cytosol | 6.1.1.11 | - | -
Seryl-tRNA synthetase (selenocystein) | ATP C10H12N5O13P3 + ser-L + TRNA(SeCys) -> Diphosphate + AMP C10H12N5O7P | cytosol | 6.1.1.11 | - | -
Threonyl-tRNA synthetase | ATP C10H12N5O13P3 + thr-L + TRNA(Thr) -> L-Threonyl-tRNA(Thr) + Diphosphate + AMP C10H12N5O7P | cytosol | 6.1.1.3 | - | -
Tryptophanyl-tRNA synthetase | ATP C10H12N5O13P3 + TRNA(Trp) + trp-L -> L-Tryptophanyl-tRNA(Trp) + Diphosphate + AMP C10H12N5O7P | cytosol | 6.1.1.2 | - | -
Tyrosyl-tRNA synthetase | ATP C10H12N5O13P3 + TRNA(Tyr) + tyr-L -> L-Tyrosyl-tRNA(Tyr) + Diphosphate + AMP C10H12N5O7P | cytosol | 6.1.1.1 | - | -
Valyl-tRNA synthetase | ATP C10H12N5O13P3 + TRNA(Val) + val-L -> L-Valyl-tRNA(Val) + Diphosphate + AMP C10H12N5O7P | cytosol | 6.1.1.9 | - | -